Phenylalanine metabolism in Taylorella asinigenitalis 14/45
Subsystem of Path2Models BMID000000142579, a genome-scale metabolic model of Taylorella asinigenitalis 14/45. It holds 7 reactions and 4 genes.
The model assigns no subsystems; reactions are grouped by the KEGG pathway of their KEGG reaction, so a group may be only a fragment of its pathway. Arrows are two-way because the pipeline did not curate directions.

1. R02601, EC 4.2.1.-, 4.2.1.80
   H2O + 2-Hydroxy-2,4-pentadienoate ⇌ 4-hydroxy-2-oxopentanoate  (intracellular)
   Genes: KUM_0455

2. L-Phenylalanine:2-oxoglutarate aminotransferase, EC 2.6.1.1, 2.6.1.24, 2.6.1.42, 2.6.1.5, 2.6.1.57, 2.6.1.58, 2.6.1.60, 2.6.1.7, 2.6.1.9
   2-oxoglutarate + L-phenylalanine ⇌ keto-phenylpyruvate + L-glutamate  (intracellular)
   Genes: KUM_0043

3. D-Phenylalanine:2-oxoglutarate aminotransferase, EC 2.6.1.21
   2-oxoglutarate + D-phenylalanine zwitterion ⇌ keto-phenylpyruvate + D-glutamate  (intracellular)
   Genes: KUM_0963

4. D-phenylalanine:acceptor oxidoreductase (deaminating), EC 1.4.99.1
   H2O + D-phenylalanine zwitterion + an oxidized electron acceptor ⇌ NH4(+) + keto-phenylpyruvate + AH2  (intracellular)
   Genes: KUM_1413

5. L-phenylalanine:NAD+ oxidoreductase (deaminating), EC 1.4.1.20, 1.4.1.9
   H2O + NAD(+) + L-phenylalanine ⇌ H(+) + NADH(2-) + NH4(+) + keto-phenylpyruvate  (intracellular)
   Genes: KUM_0043

6. L-Phenylalanine:oxygen oxidoreductase (deaminating), EC 1.4.3.2
   H2O + dioxygen + L-phenylalanine ⇌ NH4(+) + keto-phenylpyruvate + hydrogen peroxide  (intracellular)
   Genes: KUM_0043

7. L-phenylalanine:pyruvate aminotransferase, EC 2.6.1.58
   pyruvate + L-phenylalanine ⇌ keto-phenylpyruvate + L-alanine zwitterion  (intracellular)
   Genes: KUM_0043